One subsystem of Generated by homology with MetaCyc database (JunGeng/Microbiota-D3), a genome-scale metabolic model of Haemophilus parainfluenzae ATCC 33392: 5 reactions and 6 genes.

reaction | equation | compartment | EC | gene rule | PMID
fumarase;fumarate hydratase;fumarase C;fumarase A;fumarase B | (S)-malate <-> fumarate + H2O | system | 4.2.1.2 | fumC | -
2-oxoglutarate decarboxylase;oxoglutarate dehydrogenase | 2-oxoglutarate + Oxo-glutarate-dehydrogenase-lipoyl + H+ -> CO2 + Oxo-glutarate-dehydro-suc-DH-lipoyl | system | 1.2.4.2 | sucA | -
dihydrolipoyltranssuccinylase;dihydrolipoyllysine-residue succinyltransferase | Oxo-glutarate-dehydrogenase-DH-lipoyl + succinyl-CoA <-> CoA + Oxo-glutarate-dehydro-suc-DH-lipoyl | system | 2.3.1.61 | odhB | -
succinyl-CoA synthetase (ADP-forming);succinate-CoA ligase;Succinyl-CoA ligase;succinyl-CoA ligase | ATP + CoA + succinate <-> ADP + phosphate + succinyl-CoA | system | 6.2.1.5 | sucC or sucD | -
malate dehydrogenase;malate dehydrogenase (NAD-linked);malate dehydrogenase (NAD) | (S)-malate + NAD+ <-> NADH + oxaloacetate + H+ | system | 1.1.1.37 | mdh | -

Genes: fumC, sucA, odhB, sucC, sucD, mdh

Subsystem: TCA cycle III (animals)